Pyruvate metabolism in Salmonella enterica subsp enterica serovar Montevideo str 413180
Subsystem of AGORA2 Salmonella enterica subsp enterica serovar Montevideo str 413180, a genome-scale metabolic model of Salmonella enterica subsp enterica serovar Montevideo str 413180, version 2.01. It holds 34 reactions and 62 genes.

- Water + S-(2-Hydroxyacyl)glutathione <=> 2-Hydroxy carboxylate + Reduced glutathione in the cytosol. S-(2-Hydroxyacyl)glutathione hydrolase, encoded by WP_000286116.1.
- Reduced glutathione + methylglyoxal => (R)-S-lactoylglutathionate(1-) in the cytosol. Lactoylglutathione Lyase (EC 4.4.1.5), encoded by QX48_RS18260 or WP_001237787.1. Rhea 19072; KEGG R02530; MetaNetX MNXR100355.
- Water + (R)-S-lactoylglutathionate(1-) => Reduced glutathione + proton + D-lactate in the cytosol. Hydroxyacylglutathione Hydrolase (EC 3.1.2.6), encoded by (WP_001052774.1 or QX48_RS07615) or WP_000286116.1. Rhea 25248; KEGG R01736; MetaNetX MNXR100353.
- 2 Ferricytochrome c + D-lactate => 2 Ferrocytochrome C + 2 proton + Pyruvate in the cytosol. D-Lactate dehydrogenase irreversible (EC 1.1.2.4, 1.1.2.5), encoded by QX48_RS14775 or WP_000095228.1 or QX48_RS19490. MetaNetX MNXR68632.
- 2-Oxobutanoate + proton + Pyruvate => (S)-2-Aceto-2-hydroxybutanoate + Carbon dioxide in the cytosol. 2-aceto-2-hydroxybutanoate synthase (EC 2.2.1.6), encoded by WP_000168439.1. MetaNetX MNXR76182.
- Acetylenedicarboxylate + Water + proton <=> Carbon dioxide + Pyruvate in the cytosol. acetylenedicarboxylate carboxy-lyase (pyruvate-forming), encoded by WP_001173261.1.
- D-lactate + Nicotinamide adenine dinucleotide <=> proton + Nicotinamide adenine dinucleotide - reduced + Pyruvate in the cytosol. D-Lactate Dehydrogenase (EC 1.1.1.28), encoded by (QX48_RS14775 or QX48_RS19490 or WP_000095228.1) or (QX48_RS14775 or WP_000095228.1 or QX48_RS19490). Rhea 16372; KEGG R00704; MetaNetX MNXR101037.
- Coenzyme A + Pyruvate => Acetyl-CoA + Formate in the cytosol. pyruvate formate lyase (EC 2.3.1.54), encoded by (QX48_RS04995 or QX48_RS06815 or QX48_RS05440) or (QX48_RS05435 or QX48_RS05005). MetaNetX MNXR4175.
- Acetaldehyde + Coenzyme A + Nicotinamide adenine dinucleotide <=> Acetyl-CoA + proton + Nicotinamide adenine dinucleotide - reduced in the cytosol. acetaldehyde dehydrogenase (acetylating) (EC 1.2.1.10), encoded by QX48_RS00765 or QX48_RS20050. MetaNetX MNXR353.
- Acetyl-CoA + Carboxybiotin-carboxyl-carrier protein => Holocarboxylase (biotin covalent bound to Lys residue of apoC) + Malonyl-CoA in the cytosol. Acetyl-CoA:carbon-dioxide ligase (ADP-forming) (EC 6.4.1.2), encoded by QX48_RS01645 and QX48_RS20600. MetaNetX MNXR48676.
- Acetyl-CoA + Carbon dioxide + Reduced ferredoxin <=> Coenzyme A + Oxidized ferredoxin + proton + Pyruvate in the cytosol. Pyruvate-flavodoxin oxidoreductase (EC 1.2.7.-) (EC 1.2.7.1), encoded by QX48_RS19510. MetaNetX MNXR84837.
- Water + Pyruvate + Ubiquinone-8 => Acetate + Carbon dioxide + Ubiquinol-8 in the cytosol. pyruvate oxidase (EC 1.2.2.2), encoded by QX48_RS05165. MetaNetX MNXR55841.
- Acetate + ATP <=> Acetyl phosphate + ADP in the cytosol. acetate kinase (EC 2.7.2.1), encoded by (QX48_RS01795 or WP_000095689.1 or QX48_RS06820 or WP_000120646.1) or (WP_001001855.1 or QX48_RS06820). MetaNetX MNXR390.
- Acetyl phosphate + Water => Acetate + proton + hydrogenphosphate in the cytosol. acylphosphatase (2) (EC 3.6.1.7), encoded by QX48_RS04715. MetaNetX MNXR461.
- Acetate + Diphosphate => Acetyl phosphate + hydrogenphosphate in the cytosol. Pyrophosphate:acetate phosphotransferase, encoded by WP_000428751.1 or QX48_RS16495. MetaNetX MNXR8294.
- Acetyl-CoA + hydrogenphosphate <=> Acetyl phosphate + Coenzyme A in the cytosol. phosphotransacetylase (EC 2.3.1.8), encoded by WP_000086692.1 or QX48_RS01790 or WP_000582934.1. MetaNetX MNXR4502.
- proton + Pyruvate => Acetaldehyde + Carbon dioxide in the cytosol. pyruvate decarboxylase (EC 4.1.1.1), encoded by QX48_RS01060 or QX48_RS01060. MetaNetX MNXR4550.
- proton + O2 + hydrogenphosphate + Pyruvate => Acetyl phosphate + Carbon dioxide + Hydrogen peroxide in the cytosol. pyruvate oxidase (EC 1.2.3.3), encoded by WP_000815324.1. MetaNetX MNXR4372.
- D-lactate + Ubiquinone-8 => Pyruvate + Ubiquinol-8 in the cytosol. D-lactate dehydrogenase (EC 1.1.2.4), encoded by QX48_RS14775 or QX48_RS19490 or WP_000095228.1. MetaNetX MNXR69308.
- (3S)-citramalyl-CoA(5-) <=> Water + itaconyl-CoA(5-) in the cytosol. L-Citramalyl-CoA hydro-lyase, encoded by QX48_RS00085.
- Aminoacetaldehyde + Water + Nicotinamide adenine dinucleotide <=> Glycine + 2 proton + Nicotinamide adenine dinucleotide - reduced in the cytosol. aldehyde dehydrogenase (aminoacetaldehyde, nad[c]) (EC 1.2.1.3), encoded by WP_000153505.1 or WP_001097675.1 or QX48_RS13120 or WP_000183988.1. MetaNetX MNXR27865.
- (R)-Acetoin <=> (S)-Acetoin in the cytosol. (R)-Acetoin racemase, encoded by QX48_RS06705 or QX48_RS10000 or WP_000816283.1.
- Carbon dioxide + Nicotinamide adenine dinucleotide - reduced + Succinyl-CoA => 2-Oxoglutarate + Coenzyme A + Nicotinamide adenine dinucleotide in the cytosol. 2-Oxogluterate synthase (EC 1.2.4.2, 1.8.1.4, 2.3.1.61), encoded by QX48_RS20270 or QX48_RS20265 or WP_000972971.1. MetaNetX MNXR595.
- D-Glyceraldehyde + proton + Nicotinamide adenine dinucleotide - reduced <=> Glycerol + Nicotinamide adenine dinucleotide in the cytosol. alcohol dehydrogenase (glycerol) (EC 1.1.1.1), encoded by WP_000152572.1 or QX48_RS16595 or WP_000864935.1 or QX48_RS19090 or QX48_RS20050. MetaNetX MNXR68334.
- enol-Oxaloacetate <=> Acetylenedicarboxylate + Water in the cytosol. 2-Hydroxyethylenedicarboxylate hydro-lyase, encoded by WP_001173261.1.
- Water + (S)-lactaldehyde + Nicotinamide adenine dinucleotide => 2 proton + L-lactate + Nicotinamide adenine dinucleotide - reduced in the cytosol. Lactaldehyde Dehydrogenase (EC 1.2.1.22), encoded by QX48_RS13825 or QX48_RS09820. Rhea 14280; KEGG R01446; MetaNetX MNXR101018.
- L-lactate => Acetaldehyde + Formate in the cytosol. S lactate acetaldehyde lyase formate forming, encoded by QX48_RS21910.
- 2 Ferricytochrome c + L-lactate => 2 Ferrocytochrome C + 2 proton + Pyruvate in the cytosol. L-Lactate dehydrogenase, irreversible, encoded by QX48_RS13895.
- L-lactate + Ubiquinone-8 => Pyruvate + Ubiquinol-8 in the cytosol. L-Lactate dehydrogenase (ubiquinone) (EC 1.1.2.3), encoded by QX48_RS13895. MetaNetX MNXR55668.
- L-lactate + Menaquinone 8 => Menaquinol 8 + Pyruvate in the cytosol. L-Lactate dehydrogenase (menaquinone) (EC 1.1.2.3), encoded by QX48_RS13895. MetaNetX MNXR69304.
- glycolaldehyde + proton + Nicotinamide adenine dinucleotide - reduced <=> 1,2-Ethanediol + Nicotinamide adenine dinucleotide in the cytosol. Lactaldehyde reductase (glycolaldehyde), encoded by QX48_RS12350 or WP_000009253.1 or WP_000013555.1. MetaNetX MNXR14888.
- L-malate + Nicotinamide adenine dinucleotide phosphate => Carbon dioxide + Nicotinamide adenine dinucleotide phosphate - reduced + Pyruvate in the cytosol. Malic Enzyme (NADP) (EC 1.1.1.40), encoded by WP_000344300.1 or QX48_RS00725. Rhea 18256; KEGG R00216; MetaNetX MNXR101443.
- Dihydroxyacetone phosphate => methylglyoxal + hydrogenphosphate in the cytosol. Methylglyoxal Synthase (EC 4.2.3.3), encoded by QX48_RS04750 or WP_000424187.1. Rhea 17940; KEGG R01016; MetaNetX MNXR101551.
- Carbon dioxide + Water + Phosphoenolpyruvate => proton + Oxaloacetate + hydrogenphosphate in the cytosol. phosphoenolpyruvate carboxylase (EC 4.1.1.31), encoded by WP_001005549.1 or QX48_RS10150.

Genes: WP_000286116.1, QX48_RS00085, WP_000153505.1, WP_001097675.1, QX48_RS13120, WP_000183988.1, QX48_RS00765, QX48_RS20050, QX48_RS01645, QX48_RS20600, WP_000168439.1, QX48_RS01795, WP_000095689.1, QX48_RS06820, WP_000120646.1, WP_001001855.1, WP_001173261.1, QX48_RS06705, QX48_RS10000, WP_000816283.1, QX48_RS04715, QX48_RS20270, QX48_RS20265, WP_000972971.1, WP_000152572.1, QX48_RS16595, WP_000864935.1, QX48_RS19090, QX48_RS14775, WP_000095228.1, QX48_RS19490, WP_001052774.1, QX48_RS07615, QX48_RS21910, QX48_RS13825, QX48_RS09820, QX48_RS12350, WP_000009253.1, WP_000013555.1, QX48_RS18260, WP_001237787.1, QX48_RS13895, WP_000344300.1, QX48_RS00725, QX48_RS04750, WP_000424187.1, QX48_RS04995, QX48_RS06815, QX48_RS05440, QX48_RS05435, QX48_RS05005, QX48_RS19510, QX48_RS05165, WP_001005549.1, QX48_RS10150, WP_000428751.1, QX48_RS16495, WP_000086692.1, QX48_RS01790, WP_000582934.1, QX48_RS01060, WP_000815324.1